. (ModelSEED/MicrobiomeNotebooks): Glycine, serine and threonine metabolism
Organism: [Clostridium] saccharolyticum WM1
21 reactions and 34 genes.
The model file names no subsystems; reactions are grouped by the subsystem or pathway that their identifiers have in BiGG, VMH, KEGG or MetaCyc, so a group may be only a fragment of its pathway.

- ATP + L-Aspartate ⇌ ADP + 4-Phospho-L-aspartate in the cytosol. ATP:L-aspartate 4-phosphotransferase (EC 2.7.2.4), encoded by CNGHJF_03195 or CNGHJF_04930.
- NADPH + H+ + 4-Phospho-L-aspartate → NADP + Phosphate + L-Aspartate4-semialdehyde in the cytosol. L-Aspartate-4-semialdehyde:NADP+ oxidoreductase (phosphorylating) (EC 1.2.1.11), encoded by CNGHJF_09570.
- NAD + L-Homoserine ⇌ NADH + H+ + L-Aspartate4-semialdehyde in the cytosol. L-Homoserine:NAD+ oxidoreductase (EC 1.1.1.3), encoded by CNGHJF_03190.
- NADP + L-Homoserine ⇌ NADPH + H+ + L-Aspartate4-semialdehyde in the cytosol. L-Homoserine:NADP+ oxidoreductase (EC 1.1.1.3), encoded by CNGHJF_03190.
- ATP + Glycerate → ADP + H+ + 3-Phosphoglycerate in the cytosol. ATP:(R)-glycerate 3-phosphotransferase (EC 2.7.1.31), encoded by CNGHJF_13005.
- NAD + 3-Phosphoglycerate ⇌ NADH + H+ + 3-Phosphonooxypyruvate in the cytosol. 3-Phospho-D-glycerate:NAD+ 2-oxidoreductase (EC 1.1.1.95), encoded by CNGHJF_07940 or CNGHJF_09135 or CNGHJF_18460.
- 2-Oxoglutarate + phosphoserine ⇌ L-Glutamate + 3-Phosphonooxypyruvate in the cytosol. 3-Phosphoserine:2-oxoglutarate aminotransferase (EC 2.6.1.52), encoded by CNGHJF_18465.
- H2O + O2 + Aminoacetone → NH3 + H2O2 + 2-Oxopropanal in the cytosol. Aminoacetone:oxygen oxidoreductase(deaminating)(flavin-containing) (EC 1.4.3.21, 1.4.3.4), encoded by CNGHJF_13390.
- NADP + Glycerate ⇌ NADPH + H+ + Hydroxypyruvate in the cytosol. D-Glycerate:NADP+ 2-oxidoreductase (EC 1.1.1.79, 1.1.1.81), encoded by CNGHJF_16360.
- NAD + Glycerate ⇌ NADH + H+ + Hydroxypyruvate in the cytosol. D-Glycerate:NAD+ 2-oxidoreductase (EC 1.1.1.26, 1.1.1.29, 1.1.1.81), encoded by CNGHJF_16360 or CNGHJF_09135.
- H2O + O-Phospho-L-homoserine → Phosphate + L-Threonine in the cytosol. O-phospho-L-homoserine phosphate-lyase (adding water;L-threonine-forming) (EC 4.2.3.1, 4.2.99.2), encoded by CNGHJF_02435.
- L-Threonine → NH3 + 2-Oxobutyrate in the cytosol. L-threonine ammonia-lyase (2-oxobutanoate-forming) (EC 4.3.1.19), encoded by CNGHJF_09810.
- L-Threonine ⇌ Glycine + Acetaldehyde in the cytosol. L-threonine acetaldehyde-lyase (glycine-forming) (EC 4.1.2.5), encoded by CNGHJF_04220.
- H2O + Glycine + 5-10-Methylenetetrahydrofolate ⇌ L-Serine + Tetrahydrofolate in the cytosol. 5,10-Methylenetetrahydrofolate:glycine hydroxymethyltransferase (EC 2.1.2.1), encoded by CNGHJF_03455.
- L-Serine → NH3 + Pyruvate in the cytosol. L-serine ammonia-lyase (EC 4.2.1.13, 4.3.1.17, 4.3.1.19), encoded by CNGHJF_09810 or ((CNGHJF_01715 or CNGHJF_04355) and (CNGHJF_01720 or CNGHJF_04350)).
- L-Serine + Indoleglycerol phosphate → H2O + L-Tryptophan + Glyceraldehyde3-phosphate in the cytosol. L-serine hydro-lyase [adding 1-C-(indol-3-yl)glycerol 3-phosphate; L-tryptophan and glyceraldehyde-3-phosphate-forming] (EC 4.2.1.20), encoded by CNGHJF_18325 and (CNGHJF_13035 or CNGHJF_18330).
- Tetrahydrofolate + S-Aminomethyldihydrolipoylprotein → NH3 + 5-10-Methylenetetrahydrofolate + Dihydrolipolprotein in the cytosol. S-aminomethyldihydrolipoylprotein:(6S)-tetrahydrofolate aminomethyltransferase (ammonia-forming) (EC 2.1.2.10), encoded by (CNGHJF_06120 or CNGHJF_07810) and CNGHJF_07815.
- NAD + Dihydrolipolprotein ⇌ NADH + H+ + Lipoylprotein in the cytosol. dihydrolipoylprotein:NAD+ oxidoreductase (EC 1.8.1.4), encoded by CNGHJF_06045 or CNGHJF_07835 or CNGHJF_14460.
- Glycine + H+ + Lipoylprotein → CO2 + S-Aminomethyldihydrolipoylprotein in the cytosol. glycine:lipoylprotein oxidoreductase (decarboxylating and acceptor-aminomethylating) (EC 1.4.4.2), encoded by CNGHJF_07825 or CNGHJF_07820.
- L-Allothreonine ⇌ Glycine + Acetaldehyde in the cytosol. L-Allothreonine acetaldehyde-lyase (EC 4.1.2.48, 4.1.2.49, 4.1.2.5), encoded by CNGHJF_04220.
- NAD + Choline ⇌ NADH + H+ + Betaine aldehyde in the cytosol. choline dehydrogenase (EC 1.1.1.1), encoded by CNGHJF_07650 or CNGHJF_09335 or CNGHJF_18135 or CNGHJF_21605.